Amino sugar and nucleotide sugar metabolism in Clostridium sp. CAG:921
Subsystem of 1262847.0 (lanl/friendlyNets), a genome-scale metabolic model of Clostridium sp. CAG:921. It holds 7 reactions and 4 genes.
The model file names no subsystems; reactions are grouped by the subsystem or pathway that their identifiers have in BiGG, VMH, KEGG or MetaCyc, so a group may be only a fragment of its pathway.

reaction | equation | compartment | EC | gene rule | PMID
rxn02285_c0: UDP-N-acetylmuramate:NADP+ oxidoreductase | NADP + UDP-MurNAc <-> UDP-N-acetylglucosamine enolpyruvate + NADPH + H+ | cytosol | 1.1.1.158, 1.3.1.98 | CCY71804.1 | -
rxn03638_c0: Acetyl-CoA:D-glucosamine-1-phosphate N-acetyltransferase | D-Glucosamine1-phosphate + Acetyl-CoA -> N-Acetyl-D-glucosamine1-phosphate + CoA + H+ | cytosol | 2.3.1.157 | CCY72111.1 and CCY72111.1 | -
rxn00293_c0: UTP:N-acetyl-alpha-D-glucosamine-1-phosphate uridylyltransferase | UTP + N-Acetyl-D-glucosamine1-phosphate -> PPi + UDP-N-acetylglucosamine | cytosol | 2.7.7.23 | CCY72111.1 and CCY72111.1 | -
rxn00461_c0: Phosphoenolpyruvate:UDP-N-acetyl-D-glucosamine 1-carboxyvinyl-transferase | UDP-N-acetylglucosamine + Phosphoenolpyruvate -> Phosphate + UDP-N-acetylglucosamine enolpyruvate | cytosol | 2.5.1.7 | CCY71552.1 | -
rxn00295_c0: UDP-N-acetyl-D-glucosamine 4-epimerase | UDP-N-acetylglucosamine -> UDP-N-acetyl-D-galactosamine | cytosol | 5.1.3.2, 5.1.3.7 | - | -
rxn00297_c0: UDP-N-acetyl-D-glucosamine 2-epimerase | UDP-N-acetylglucosamine -> UDP-N-acetyl-D-mannosamine | cytosol | 5.1.3.14 | - | -
rxn01485_c0: D-Glucosamine 1-phosphate 1,6-phosphomutase | D-Glucosamine1-phosphate <-> D-Glucosamine phosphate | cytosol | 5.4.2.10 | CCY72040.1 | -

Genes: CCY71804.1, CCY71552.1, CCY72111.1, CCY72040.1